A KEGG organism pathway
Organism: Streptomyces sp. SM17 (Prokaryotes > Bacteria > Actinomycetota > Streptomyces)
Genes are placed on KEGG's reference pathway by orthology. The organism may not use every step.
Only part of this genome's gene assignments is listed here.

Reactions:
  meso-2,6-Diaminoheptanedioate => L-Lysine. meso-2,6-Diaminoheptanedioate <=> L-Lysine + CO2 (R00451, EC 4.1.1.20). Catalysed by diaminopimelate decarboxylase: lysA (B9S66_22380).

Name of this pathway: D-Amino acid metabolism - Streptomyces sp. SM17
KEGG pathway stsm00470
Class: Metabolism > Metabolism of other amino acids
